One subsystem of MGYG000308428.gff (ParkinsonLab/ChickenGIT_modeling), a genome-scale metabolic model of an organism or community that the file does not name: 5 reactions and 1 gene.

- Glucose-1-phosphate ⇌ D-glucose-6-phosphate in the cytosol. alpha-D-Glucose 1-phosphate 1,6-phosphomutase (EC 5.4.2.2, 2.7.5.1), encoded by MGYG000308428_8_57136_55766. KEGG R08639; MetaNetX MNXR102548.
- Ribose 1-phosphate ⇌ ribose-5-phosphate in the cytosol. D-Ribose 1,5-phosphomutase (EC 5.4.2.2, 2.7.5.1), encoded by MGYG000308428_8_57136_55766. MetaNetX MNXR106810.
- alpha-D-Hexose 1-phosphate ⇌ alpha-D-Hexose 6-phosphate in the cytosol. alpha-D-Hexose 1-phosphate 1,6-phosphomutase (EC 5.4.2.2, 2.7.5.1), encoded by MGYG000308428_8_57136_55766. KEGG R03319; MetaNetX MNXR108091.
- Glucose-1-phosphate ⇌ beta-D-Glucose 6-phosphate in the cytosol. alpha-D-glucose 1,6-phosphomutase (EC 5.4.2.2, 2.7.5.1), encoded by MGYG000308428_8_57136_55766.
- Ribose 1-phosphate ⇌ alpha-D-Ribose 5-phosphate in the cytosol. D-Ribose 1,5-phosphomutase (EC 5.4.2.2, 2.7.5.1), encoded by MGYG000308428_8_57136_55766.

Subsystem: glycogen biosynthesis III (from alpha-maltose 1-phosphate)